Reactions with no subsystem in an organism or community that the file does not name
Subsystem of JX_bin_13_pep (JianfengLiu1/Biohydrogen_GEMs_iMeta), a genome-scale metabolic model of an organism or community that the file does not name. It holds 11 reactions and 3 genes.

1. Catalase  periplasm
   2 Hydrogen peroxide → 2 H2O + O2  (periplasm)

2. NADH oxidase, EC 1.6.3.1, 1.6.3.3
   H+ + NADH + O2 → Hydrogen peroxide + NAD+  (cytosol)
   Genes: JX_bin_13_GM001078
   Rhea 11264, 11265; KEGG R07171; MetaNetX MNXR102010

3. Tryptophan synthase
   C'-(3-Indolyl)-glycerol 3-phosphate → Glyceraldehyde 3-phosphate + Indole  (cytosol)
   Genes: JX_bin_13_GM000158

4. Tryptophan synthase
   Indole + L-Serine ⇌ H2O + L-Tryptophan  (cytosol)
   Genes: JX_bin_13_GM000158

5. Aromatic amino acid aminotransferase phenylalanine
   Indolepyruvate + L-Phenylalanine ⇌ Phenylpyruvate + L-Tryptophan  (cytosol)

6. Biomass reaction
   0.000223 10-Formyltetrahydrofolate + 0.513689 L-Alanine + 0.000223 S-Adenosyl-L-methionine + 0.295792 L-Arginine + 0.241055 L-Asparagine + 0.241055 L-Aspartate + 54.1248 ATP + 0.005205 Calcium + 0.005205 Chloride + 0.000576 CoA + 0.0001 Co2+ + 0.133508 CTP + 0.000709 Copper + 0.09158 L-Cysteine + 0.026166 DATP + 0.027017 DCTP + 0.027017 DGTP + 0.026166 DTTP + 0.000223 FAD + 0.006715 Fe2+ + 0.007808 Iron (Fe3+) + 0.26316 L-Glutamine + 0.26316 L-Glutamate + 0.612638 Glycine + 0.215096 GTP + 48.6015 H2O + 0.094738 L-Histidine + 0.290529 L-Isoleucine + 0.195193 Potassium + 0.450531 L-Leucine + 0.343161 L-Lysine + 0.153686 L-Methionine + 0.008675 Magnesium + 0.000223 5,10-Methylenetetrahydrofolate + 0.000691 Manganese + 0.0001 Menaquinol 8 + 0.001831 NAD+ + 0.000447 NADP+ + 0.185265 L-Phenylalanine + 0.221055 L-Proline + 0.000223 Pyridoxal 5'-phosphate + 0.000223 Riboflavin C17H20N4O6 + 0.215792 L-Serine + 0.004338 Sulfate + 0.000223 5,6,7,8-Tetrahydrofolate + 0.000223 Thiamine diphosphate + 0.253687 L-Threonine + 0.056843 L-Tryptophan + 0.137896 L-Tyrosine + 0.1 Undecaprenyl-diphospho-N-acetylmuramoyl-(N-acetylglucosamine)-L-ala-D-glu-meso-2,6-diaminopimeloyl-D-ala-D-ala + 0.144104 UTP + 0.423162 L-Valine + 0.000341 Zinc → 53.95 ADP + 53.95 H+ + 53.9457 Phosphate + 0.773903 Diphosphate  (cytosol)

7. NADH
   NADH ⇌ NAD+  (cytosol)

8. NADPH
   NADPH ⇌ NADP+  (cytosol)

9. 2-aceto-2-hydroxybutanoate synthase
   2-(alpha-Hydroxyethyl)thiamine diphosphate + 2-Oxobutanoate → (S)-2-Aceto-2-hydroxybutanoate + H+ + Thiamine diphosphate  (cytosol)
   Genes: JX_bin_13_GM000713

10. Pyruvate acetaldehydetransferase (decarboxylating)
   2 H+ + Pyruvate + Thiamine diphosphate → 2-(alpha-Hydroxyethyl)thiamine diphosphate + CO2  (cytosol)
   Genes: JX_bin_13_GM000713

11. Acetolactate synthase
   2-(alpha-Hydroxyethyl)thiamine diphosphate + Pyruvate → (S)-2-Acetolactate + H+ + Thiamine diphosphate  (cytosol)
   Genes: JX_bin_13_GM000713

Genes: JX_bin_13_GM000713, JX_bin_13_GM001078, JX_bin_13_GM000158